Vitamin B12 metabolism in Helicobacter pylori ELS37
Subsystem of AGORA2 Helicobacter pylori ELS37, a genome-scale metabolic model of Helicobacter pylori ELS37, version 2.01. It holds 10 reactions and 1 gene.
Reactions are grouped by the subsystem they have in other AGORA2 strains.

reaction | equation | compartment | EC | gene rule | PMID
Cobinamide adenyltransferase | ATP + Cobinamide + proton <=> Adenosyl cobinamide + triphosphate(5-) | cytoplasm | 2.5.1.17 | - | -
Adenosyl cobinamide kinase | Adenosyl cobinamide + ATP => Adenosyl cobinamide phosphate + ADP + proton | cytoplasm | 2.7.1.156 | - | -
Adenosyl cobinamide phosphate guanyltransferase | Adenosyl cobinamide phosphate + GTP + proton => Adenosine-GDP-cobinamide + Diphosphate | cytoplasm | 2.7.1.156 | - | -
Adenosylcobalamin 5-phosphate synthase | Adenosine-GDP-cobinamide + N1-(alpha-D-ribosyl)-5,6-dimethylbenzimidazole => Adenosylcobalamin + GMP + proton | cytoplasm | 3.1.3.73 | - | -
Oxygen Independent coproporphyrinogen-III oxidase | 2 S-Adenosyl-L-methionine + Coproporphyrinogen III => 2 Carbon dioxide + 2 5-Deoxyadenosine + 2 L-methionine + Protoporphyrinogen IX | cytoplasm | 1.3.99.22 | HPELS_RS03140 | -
protoporphyrinogen oxidase (anaerobic) | 3 Fumarate + Protoporphyrinogen IX => Protoporphyrin + 3 Succinate | cytoplasm | 1.3.3.4 | - | -
alpha-ribazole 5-phosphate phosphatase | N1-(5-Phospho-alpha-D-ribosyl)-5,6-dimethylbenzimidazole + Water => hydrogenphosphate + N1-(alpha-D-ribosyl)-5,6-dimethylbenzimidazole | cytoplasm | 3.1.3.- | - | -
uroporphyrinogen methyltransferase | 2 S-Adenosyl-L-methionine + Uroporphyrinogen III => 2 S-Adenosyl-L-homocysteine + dihydrosirohydrochlorin + proton | cytoplasm | 2.1.1.107 | - | -
sirohydrochlorin dehydrogenase (NAD) | dihydrosirohydrochlorin + Nicotinamide adenine dinucleotide => proton + Nicotinamide adenine dinucleotide - reduced + sirohydrochlorin | cytoplasm | 1.3.1.76, 2.1.1.107 | - | -
sirohydrochlorin ferrochelatase | Fe2+ + sirohydrochlorin => 3 proton + Siroheme | cytoplasm | 2.1.1.107, 1.3.1.76, 4.99.1.4 | - | -